# Cardiolipin Biosynthesis CL(15:0/i-15:0/i-16:0/18:0) (PW306699)

Organism: Mus musculus
Category: Metabolic
Propagated by homology from PW224728

## Summary
Cardiolipin (CL) is an important component of the inner mitochondrial membrane where it constitutes about 20% of the total lipid composition. It is essential for the optimal function of numerous enzymes that are involved in mitochondrial energy metabolism (Wikipedia). Cardiolipin biosynthesis occurs mainly in the mitochondria, but there also exists an alternative synthesis route for CDP-diacylglycerol that takes place in the endoplasmic reticulum. This second route may supplement this pathway. All membrane-localized enzymes are coloured dark green in the image. First, dihydroxyacetone phosphate (or glycerone phosphate) from glycolysis is used by the cytosolic enzyme glycerol-3-phosphate dehydrogenase [NAD(+)] to synthesize sn-glycerol 3-phosphate. Second, the mitochondrial outer membrane enzyme glycerol-3-phosphate acyltransferase esterifies an acyl-group to the sn-1 position of sn-glycerol 3-phosphate to form 1-acyl-sn-glycerol 3-phosphate (lysophosphatidic acid or LPA). Third, the enzyme 1-acyl-sn-glycerol-3-phosphate acyltransferase converts LPA into phosphatidic acid (PA or 1,2-diacyl-sn-glycerol 3-phosphate) by esterifying an acyl-group to the sn-2 position of the glycerol backbone. PA is then transferred to the inner mitochondrial membrane to continue cardiolipin synthesis. Fourth, magnesium-dependent phosphatidate cytidylyltransferase catalyzes the conversion of PA into CDP-diacylglycerol. Fifth, CDP-diacylglycerol--glycerol-3-phosphate 3-phosphatidyltransferase synthesizes phosphatidylglycerophosphate (PGP). Sixth, phosphatidylglycerophosphatase and protein-tyrosine phosphatase dephosphorylates PGP to form phosphatidylglycerol (PG). Last, cardiolipin synthase catalyzes the synthesis of cardiolipin by transferring a phosphatidyl group from a second CDP-diacylglycerol to PG. It requires a divalent metal cation cofactor.

## Reactions among these elements
1. Dihydroxyacetone phosphate + NADH => Glycerol 3-phosphate + NAD; catalyst: Glycerol-3-phosphate dehydrogenase [NAD(+)], cytoplasmic (Gpd1)
2. CDP-DG(15:0/15:0) + Glycerol 3-phosphate => PGP(15:0/15:0) + Cytidine monophosphate; catalyst: CDP-diacylglycerol--glycerol-3-phosphate 3-phosphatidyltransferase, mitochondrial

## Proteins
Glycerol-3-phosphate dehydrogenase [NAD(+)], cytoplasmic (Gpd1, P13707); Glycerol-3-phosphate dehydrogenase [NAD(+)], cytoplasmic (Gpd1, Q5DTS5); 1-Acyl-sn-glycerol-3-phosphate acyltransferase epsilon (Agpat5, Q9D1E8); 1-acyl-sn-glycerol-3-phosphate acyltransferase epsilon (Agpat5, Q8CGN6); Phosphatidate cytidylyltransferase 2 (Cds2, Q99L43); Phosphatidate cytidylyltransferase 2 (Cds2, Q6NSU1); CDP-diacylglycerol--glycerol-3-phosphate 3-phosphatidyltransferase, mitochondrial (Pgs1, Q8BHF7); CDP-diacylglycerol--glycerol-3-phosphate 3-phosphatidyltransferase, mitochondrial (Pgs1, Q8R4R7); Phosphatidylglycerophosphatase and protein-tyrosine phosphatase 1 (Ptpmt1, Q66GT5); Phosphatidylglycerophosphatase and protein-tyrosine phosphatase 1 (Ptpmt1, Q9D622); Glycerol-3-phosphate acyltransferase; Cardiolipin synthase

## Genes in the diagram
Gpam, Crls1

## Metabolites
CDP-DG(15:0/15:0); Coenzyme A; Cytidine monophosphate; Cytidine triphosphate; Dihydroxyacetone phosphate; Glycerol 3-phosphate; Hydrogen Ion; LysoPA(15:0/0:0); NAD; NADH; Oleoyl-CoA; PA(15:0/15:0); PG(16:0/16:0); PGP(15:0/15:0); Phosphate; Pyrophosphate; Tetradecanoyl-CoA ; Water